One subsystem of Vibrio-natriegens-CCUG16371-M9 (27410/27410-2020-group-project-group-7_vibrio-natriegens), a genome-scale metabolic model of Vibrio natriegens: 20 reactions and 20 genes.
The model file names no subsystems; reactions are grouped by the subsystem or pathway that their identifiers have in BiGG, VMH, KEGG or MetaCyc, so a group may be only a fragment of its pathway.

1. 3-hydroxyisobutyryl-CoA hydrolase, EC 3.1.2.4
   H2O + (S)-3-Hydroxyisobutyryl-CoA => CoA + H+ + 3-Hydroxy-2-methylpropanoate  (cytosol)

2. 3-hydroxyisobutyrate dehydrogenase, EC 1.1.1.35
   NAD+ + 3-Hydroxy-2-methylpropanoate => H+ + NADH + (S)-Methylmalonate semialdehyde  (cytosol)
   Genes: WP_014233917.1 or WP_020333790.1

3. Acyl CoA dehydrogenase  isobutyryl CoA, EC 1.3.99.2
   O2 + 2 Isobutyryl-CoA => 2 H2O + 2 2-Methylprop-2-enoyl-CoA  (cytosol)
   Genes: WP_014233975.1

4. Dihydroxy-acid dehydratase (2,3-dihydroxy-3-methylbutanoate), EC 4.2.1.9
   (R)-2,3-Dihydroxy-3-methylbutanoate => 3-Methyl-2-oxobutanoate + H2O  (cytosol)
   Genes: WP_014234613.1 or WP_020333559.1

5. 2-isopropylmalate synthase, EC 2.3.3.13
   3-Methyl-2-oxobutanoate + Acetyl-CoA + H2O => 3-Carboxy-3-hydroxy-4-methylpentanoate + CoA + H+  (cytosol)
   Genes: WP_014230726.1

6. 2-isopropylmalate hydratase, EC 4.2.1.33
   2-Isopropylmaleate + H2O <=> 3-Carboxy-3-hydroxy-4-methylpentanoate  (cytosol)
   Genes: WP_014230723.1 and WP_014230724.1

7. Valine transaminase, EC 2.6.1.6
   2-Oxoglutarate + L-Valine <=> 3-Methyl-2-oxobutanoate + L-Glutamate  (cytosol)
   Genes: WP_014234314.1

8. Valine-pyruvate aminotransferase, EC 2.6.1.66
   3-Methyl-2-oxobutanoate + L-Alanine => Pyruvate + L-Valine  (cytosol)
   Genes: WP_020333580.1

9. 2-aceto-2-hydroxybutanoate synthase, EC 2.2.1.6
   2-Oxobutanoate + H+ + Pyruvate => (S)-2-Aceto-2-hydroxybutanoate + CO2  (cytosol)
   Genes: WP_020335198.1 or (WP_014230733.1 and WP_020335198.1) or (WP_014230733.1 and WP_020335849.1) or (WP_014233403.1 and WP_020333557.1)

10. Ketol-acid reductoisomerase (2-Acetolactate), EC 1.1.1.86
   (S)-2-Aceto-2-hydroxybutanoate + H+ + NADPH <=> (R)-2,3-Dihydroxy-3-methylpentanoate + NADP+  (cytosol)
   Genes: WP_014230444.1

11. Dihydroxy-acid dehydratase (2,3-dihydroxy-3-methylpentanoate), EC 4.2.1.9
   (R)-2,3-Dihydroxy-3-methylpentanoate => (S)-3-Methyl-2-oxopentanoate + H2O  (cytosol)
   Genes: WP_014234613.1 or WP_020333559.1

12. Isoleucine transaminase, EC 2.6.1.42
   2-Oxoglutarate + L-Isoleucine <=> (S)-3-Methyl-2-oxopentanoate + L-Glutamate  (cytosol)
   Genes: WP_014234314.1

13. Leucine transaminase, EC 2.6.1.67
   2-Oxoglutarate + L-Leucine <=> 4-Methyl-2-oxopentanoate + L-Glutamate  (cytosol)
   Genes: WP_014234314.1

14. Leucine transaminase (irreversible), EC 2.6.1.67
   4-Methyl-2-oxopentanoate + L-Glutamate => 2-Oxoglutarate + L-Leucine  (cytosol)
   Genes: WP_081281074.1

15. Acetolactate synthase, EC 2.2.1.6
   H+ + 2 Pyruvate => (S)-2-Acetolactate + CO2  (cytosol)
   Genes: WP_020335198.1 or (WP_014230733.1 and WP_020335198.1) or (WP_014230733.1 and WP_020335849.1) or (WP_014233403.1 and WP_020333557.1)

16. Ketol-acid reductoisomerase (2,3-dihydroxy-3-methylbutanoate), EC 1.1.1.86
   (R)-2,3-Dihydroxy-3-methylbutanoate + NADP+ <=> (S)-2-Acetolactate + H+ + NADPH  (cytosol)
   Genes: WP_014230444.1

17. 3-isopropylmalate dehydrogenase, EC 1.1.1.85
   3-Carboxy-2-hydroxy-4-methylpentanoate + NAD+ => 3-Carboxy-4-methyl-2-oxopentanoate + H+ + NADH  (cytosol)
   Genes: WP_020335844.1

18. 2-Oxo-4-methyl-3-carboxypentanoate decarboxylation, EC 1.1.1.85
   3-Carboxy-4-methyl-2-oxopentanoate + H+ => 4-Methyl-2-oxopentanoate + CO2  (cytosol)
   Genes: WP_020335844.1 (can also be spontaneous)

19. 3-isopropylmalate dehydratase, EC 4.2.1.33
   3-Carboxy-2-hydroxy-4-methylpentanoate <=> 2-Isopropylmaleate + H2O  (cytosol)
   Genes: WP_014230723.1 and WP_014230724.1

20. L-threonine deaminase, EC 4.3.1.19
   L-Threonine => 2-Oxobutanoate + Ammonium  (cytosol)
   Genes: WP_014232352.1 or WP_014233405.1

Genes: WP_020335198.1, WP_014230733.1, WP_020335849.1, WP_014233403.1, WP_020333557.1, WP_014233975.1, WP_014234613.1, WP_020333559.1, WP_014233917.1, WP_020333790.1, WP_014234314.1, WP_020335844.1, WP_014230723.1, WP_014230724.1, WP_014230726.1, WP_014230444.1, WP_081281074.1, WP_014232352.1, WP_014233405.1, WP_020333580.1

Subsystem: Valine, leucine, and isoleucine metabolism